L-arginine biosynthesis IV (archaebacteria) in Betaproteobacteria bacterium
Subsystem of Betaproteobacteria_bacterium (AuReMe/HoloInteract), a genome-scale metabolic model of Betaproteobacteria bacterium. It holds 4 reactions and 4 genes.

1. carbamoyl-phosphate synthase large subunit
   2 ATP + L-glutamine + hydrogencarbonate + H2O → L-glutamate + carbamoyl phosphate + 2 ADP + phosphate + 2 H+  (cytosol)
   Genes: IPN24_04540

2. ornithine carbamoyltransferase
   L-ornithine + carbamoyl phosphate ⇌ H+ + L-citrulline + phosphate  (cytosol)
   Genes: IPN24_04580

3. argininosuccinate synthase
   L-aspartate + L-citrulline + ATP → H+ + L-arginino-succinate + diphosphate + AMP  (cytosol)
   Genes: IPN24_03335

4. argininosuccinate lyase
   L-arginino-succinate ⇌ L-arginine + fumarate  (cytosol)
   Genes: IPN24_09035

Genes: IPN24_09035, IPN24_03335, IPN24_04540, IPN24_04580